Xenobiotics metabolism in Homo sapiens
Subsystem of Th2_SpecificModel_matlab (HelikarLab/COMO), a genome-scale metabolic model of Homo sapiens. It holds 2 reactions.

Boundary reactions, extracellular, leaves the system: lovastatin-hydroxyacid form; pitavastatin-M13.